# Monobactam biosynthesis - Eubacterium siraeum 70/3
KEGG pathway esu00261
Organism: Eubacterium siraeum 70/3 (Prokaryotes > Bacteria > Clostridia > unclassified Oscillospiraceae)
The steps and any description are KEGG's general ones. This genome's genes are matched to them by orthology.
Class: Metabolism > Biosynthesis of other secondary metabolites

Monobactams are beta-lactam antibiotics containing a monocyclic beta-lactam nucleus, which is structurally different from penicillin and cephalosporin core structures with another fused ring. This diagram shows biosynthesis of nocardicin A, a naturally occurring monobactam, via the pentapeptide formed by condensation of L-4-hydroxyphenylglycine (L-pHPG), L-arginine and L-serine. Other naturally occurring monobactams are also shown but the biosynthetic pathway is not yet fully characterized. Sulfazecin and other 3-aminomonobactamic acid derivatives are derived from serine or threonine, and tabtoxinine-beta-lactam is a phytotoxin. Aztreonam, a synthetic monobactam originally isolated as SQ 26,180 from Chromobacterium violaceum, is the first clinically used monobactam.

Reactions
* L-Aspartate => 4-Phospho-L-aspartate. ATP + L-Aspartate <=> ADP + 4-Phospho-L-aspartate (R00480, EC 2.7.2.4). Catalysed by aspartate kinase: EUS_22560.
* Pyruvate + L-Aspartate 4-semialdehyde => (2S,4S)-4-Hydroxy-2,3,4,5-tetrahydrodipicolinate. L-Aspartate 4-semialdehyde + Pyruvate <=> (2S,4S)-4-Hydroxy-2,3,4,5-tetrahydrodipicolinate + H2O (R10147, EC 4.3.3.7). Catalysed by 4-hydroxy-tetrahydrodipicolinate synthase: EUS_09560.
* (2S,4S)-4-Hydroxy-2,3,4,5-tetrahydrodipicolinate => 2,3,4,5-Tetrahydrodipicolinate. 2,3,4,5-Tetrahydrodipicolinate + NAD+ + H2O <=> (2S,4S)-4-Hydroxy-2,3,4,5-tetrahydrodipicolinate + NADH + H+ (R04198, EC 1.17.1.8). Catalysed by 4-hydroxy-tetrahydrodipicolinate reductase: EUS_09550.
* (2S,4S)-4-Hydroxy-2,3,4,5-tetrahydrodipicolinate => 2,3,4,5-Tetrahydrodipicolinate. 2,3,4,5-Tetrahydrodipicolinate + NADP+ + H2O <=> (2S,4S)-4-Hydroxy-2,3,4,5-tetrahydrodipicolinate + NADPH + H+ (R04199, EC 1.17.1.8). Catalysed by 4-hydroxy-tetrahydrodipicolinate reductase: EUS_09550.

Other genes on the map
* EUS_09570: aspartate semialdehyde dehydrogenase [K00133; EC 1.2.1.11]
